One subsystem of GCA_003086385 (mjrimon/Sulfolobus-panGEM), a genome-scale metabolic model of an organism or community that the file does not name: 4 reactions and 1 gene.
The model file names no subsystems; reactions are grouped by the subsystem or pathway that their identifiers have in BiGG, VMH, KEGG or MetaCyc, so a group may be only a fragment of its pathway.

reaction | equation | compartment | EC | gene rule | PMID
alpha or beta glcosidase (acting on maltotridecaose) | Maltotridecaose-e0 + 6 H2O → D-Glucose + 6 Maltose | extracellular space | 3.2.1.1 | gp_WP_011278049_1 | -
alpha or beta glcosidase (acting on maltooctaose) | 3 H2O + Maltooctaose-e0 → 4 Maltose | extracellular space | 3.2.1.1 | gp_WP_011278049_1 | -
alpha or beta glcosidase (acting on maltohexose) | 2 H2O + Maltohexaose-e0 → 3 Maltose | extracellular space | 3.2.1.1 | gp_WP_011278049_1 | -
alpha or beta glcosidase (acting on maltoundecaose) | 5 H2O + Maltoundecaose-e0 → D-Glucose + 5 Maltose | extracellular space | 3.2.1.1 | gp_WP_011278049_1 | -

Subsystem: starch degradation I